C_beijerinckii_791 (DriesClose/Validation-PaRMMoSaHN): (8E,10E)-dodeca-8,10-dienol biosynthesis
Organism: an organism or community that the file does not name
59 reactions and 13 genes.

1. Succinyl-CoA:acetyl-CoA C-acyltransferase, EC 2.3.1.9, 2.3.1.16
   CoA + 3-Oxoadipyl-CoA -> Acetyl-CoA + Succinyl-CoA  (cytosol)
   Genes: HFBJIN_02335 or HFBJIN_18645

2. acetyl-CoA:propanoyl-CoA 2-C-acetyltransferase, EC 2.3.1.9, 2.3.1.16
   Acetyl-CoA + Propionyl-CoA <-> CoA + 2-Methylacetoacetyl-CoA  (cytosol)
   Genes: HFBJIN_02335 or HFBJIN_18645

3. butanoyl-CoA:acetyl-CoA C-butanoyltransferase, EC 2.3.1.9, 2.3.1.16
   Acetyl-CoA + Butyryl-CoA <-> CoA + 3-Oxohexanoyl-CoA  (cytosol)
   Genes: HFBJIN_02335 or HFBJIN_18645

4. (S)-Hydroxyhexanoyl-CoA:NAD+ oxidoreductase, EC 1.1.1.35
   NAD + (S)-Hydroxyhexanoyl-CoA <-> H+ + NADH + 3-Oxohexanoyl-CoA  (cytosol)
   Genes: HFBJIN_01740 or HFBJIN_05825 or HFBJIN_19555

5. Octanoyl-CoA:acetyl-CoA C-acyltransferase, EC 2.3.1.9, 2.3.1.16
   Acetyl-CoA + Octanoyl-CoA <-> CoA + 3-Oxodecanoyl-CoA  (cytosol)
   Genes: HFBJIN_02335 or HFBJIN_18645

6. (S)-Hydroxydecanoyl-CoA:NAD+ oxidoreductase, EC 1.1.1.35
   NAD + (S)-Hydroxydecanoyl-CoA <-> H+ + NADH + 3-Oxodecanoyl-CoA  (cytosol)
   Genes: HFBJIN_01740 or HFBJIN_05825 or HFBJIN_19555

7. myristoyl-CoA:acetylCoA C-myristoyltransferase, EC 2.3.1.9, 2.3.1.16
   Acetyl-CoA + Myristoyl-CoA <-> CoA + 3-Oxopalmitoyl-CoA  (cytosol)
   Genes: HFBJIN_02335 or HFBJIN_18645

8. (S)-3-Hydroxyhexadecanoyl-CoA:NAD+ oxidoreductase, EC 1.1.1.35
   NAD + (S)-3-Hydroxyhexadecanoyl-CoA <-> H+ + NADH + 3-Oxopalmitoyl-CoA  (cytosol)
   Genes: HFBJIN_01740 or HFBJIN_05825 or HFBJIN_19555

9. Decanoyl-CoA:acetyl-CoA C-acyltransferase, EC 2.3.1.9, 2.3.1.16
   Acetyl-CoA + Decanoyl-CoA <-> CoA + 3-Oxododecanoyl-CoA  (cytosol)
   Genes: HFBJIN_02335 or HFBJIN_18645

10. (S)-3-Hydroxydodecanoyl-CoA:NAD+ oxidoreductase, EC 1.1.1.35
   NAD + (S)-3-Hydroxydodecanoyl-CoA <-> H+ + NADH + 3-Oxododecanoyl-CoA  (cytosol)
   Genes: HFBJIN_01740 or HFBJIN_05825 or HFBJIN_19555

11. Hexanoyl-CoA:acetyl-CoA C-acyltransferase, EC 2.3.1.9, 2.3.1.16
   Acetyl-CoA + Hexanoyl-CoA <-> CoA + 3-Oxooctanoyl-CoA  (cytosol)
   Genes: HFBJIN_02335 or HFBJIN_18645

12. (S)-Hydroxyoctanoyl-CoA:NAD+ oxidoreductase, EC 1.1.1.35
   NAD + (S)-Hydroxyoctanoyl-CoA <-> H+ + NADH + 3-Oxooctanoyl-CoA  (cytosol)
   Genes: HFBJIN_01740 or HFBJIN_05825 or HFBJIN_19555

13. rxn03796, EC 2.3.1.9, 2.3.1.16
   CoA + Benzoyl acetyl-CoA <-> H+ + Acetyl-CoA + Benzoyl-CoA  (cytosol)
   Genes: HFBJIN_02335 or HFBJIN_18645

14. Acyl-CoA:acetyl-CoA C-acyltransferase, EC 2.3.1.9, 2.3.1.16
   Acetyl-CoA + Acyl-CoA <-> CoA + 3-Oxoacyl-CoA  (cytosol)
   Genes: HFBJIN_02335 or HFBJIN_18645

15. (3S)-3-Hydroxyacyl-CoA:NAD+ oxidoreductase, EC 1.1.1.35
   NAD + (S)-3-Hydroxyacyl-CoA <-> H+ + NADH + 3-Oxoacyl-CoA  (cytosol)
   Genes: HFBJIN_01740 or HFBJIN_05825 or HFBJIN_19555

16. Lauroyl-CoA:acetyl-CoA C-acyltransferase, EC 2.3.1.9, 2.3.1.16
   Acetyl-CoA + Lauroyl-CoA <-> CoA + 3-Oxotetradecanoyl-CoA  (cytosol)
   Genes: HFBJIN_02335 or HFBJIN_18645

17. (S)-3-Hydroxytetradecanoyl-CoA:NAD+ oxidoreductase, EC 1.1.1.35
   H+ + NADH + 3-Oxotetradecanoyl-CoA -> NAD + (S)-3-Hydroxytetradecanoyl-CoA  (cytosol)
   Genes: HFBJIN_01740 or HFBJIN_05825 or HFBJIN_19555

18. (S)-3-Hydroxytetradecanoyl-CoA hydro-lyase, EC 4.2.1.74
   (S)-3-Hydroxytetradecanoyl-CoA <-> H2O + (2E)-Tetradecenoyl-CoA  (cytosol)
   Genes: HFBJIN_01720 or HFBJIN_10555 or HFBJIN_23100

19. Tetradecanoyl-CoA:(acceptor) 2,3-oxidoreductase, EC 1.3.8.8
   H+ + FAD + Myristoyl-CoA <-> FADH2 + (2E)-Tetradecenoyl-CoA  (cytosol)

20. rxn07681, EC 2.3.1.9, 2.3.1.16
   Acetyl-CoA + OPC6-CoA <-> CoA + 3-Oxo-OPC8-CoA  (cytosol)
   Genes: HFBJIN_02335 or HFBJIN_18645

21. rxn07680, EC 1.1.1.35
   NAD + 3-Hydroxy-OPC8-CoA <-> H+ + NADH + 3-Oxo-OPC8-CoA  (cytosol)
   Genes: HFBJIN_01740 or HFBJIN_05825 or HFBJIN_19555

22. rxn07685, EC 2.3.1.9, 2.3.1.16
   Acetyl-CoA + OPC4-CoA <-> CoA + 3-Oxo-OPC6-CoA  (cytosol)
   Genes: HFBJIN_02335 or HFBJIN_18645

23. rxn07684, EC 1.1.1.35
   NAD + 3-Hydroxy-OPC6-CoA <-> H+ + NADH + 3-Oxo-OPC6-CoA  (cytosol)
   Genes: HFBJIN_01740 or HFBJIN_05825 or HFBJIN_19555

24. rxn07689, EC 2.3.1.9, 2.3.1.16
   Acetyl-CoA + (+)-7-Isojasmonic acid CoA <-> CoA + 3-Oxo-OPC4-CoA  (cytosol)
   Genes: HFBJIN_02335 or HFBJIN_18645

25. rxn07688, EC 1.1.1.35
   NAD + 3-Hydroxy-OPC4-CoA <-> H+ + NADH + 3-Oxo-OPC4-CoA  (cytosol)
   Genes: HFBJIN_01740 or HFBJIN_05825 or HFBJIN_19555

26. rxn07727, EC 2.3.1.9, 2.3.1.16
   Acetyl-CoA + (4Z,7Z,10Z,13Z,16Z,19Z)-Docosahexaenoyl-CoA <-> CoA + (6Z,9Z,12Z,15Z,18Z,21Z)-3-Oxotetracosahexa-6,9,12,15,18,21-enoyl-CoA  (cytosol)
   Genes: HFBJIN_02335 or HFBJIN_18645

27. rxn07726, EC 1.1.1.35, 1.1.1.211
   NAD + (6Z,9Z,12Z,15Z,18Z,21Z)-3-Hydroxytetracosahexa-6,9,12,15,18,21- enoyl-CoA <-> H+ + NADH + (6Z,9Z,12Z,15Z,18Z,21Z)-3-Oxotetracosahexa-6,9,12,15,18,21-enoyl-CoA  (cytosol)
   Genes: HFBJIN_01740 or HFBJIN_05825 or HFBJIN_19555

28. rxn07743, EC 2.3.1.9, 2.3.1.16
   Acetyl-CoA + (4Z,7Z,10Z,13Z,16Z)-Docosapentaenoyl-CoA <-> CoA + (6Z,9Z,12Z,15Z,18Z)-3-Oxotetracosapenta-6,9,12,15,18-enoyl-CoA  (cytosol)
   Genes: HFBJIN_02335 or HFBJIN_18645

29. rxn07742, EC 1.1.1.35, 1.1.1.211
   NAD + (6Z,9Z,12Z,15Z,18Z)-3-Hydroxytetracosapenta-6,9,12,15,18-enoyl-CoA <-> H+ + NADH + (6Z,9Z,12Z,15Z,18Z)-3-Oxotetracosapenta-6,9,12,15,18-enoyl-CoA  (cytosol)
   Genes: HFBJIN_01740 or HFBJIN_05825 or HFBJIN_19555

30. 7-methyl-3-oxo-6-octenoyl-CoA:acetyl-CoA C-acyltransferase, EC 2.3.1.9, 2.3.1.16
   CoA + 7-Methyl-3-oxo-6-octenoyl-CoA <-> Acetyl-CoA + 5-Methylhex-4-enoyl-CoA  (cytosol)
   Genes: HFBJIN_02335 or HFBJIN_18645

31. 3-methylcrotonyl-CoA:acetyl-CoA C-acyltransferase, EC 2.3.1.9, 2.3.1.16
   CoA + 5-Methyl-3-oxo-4-hexenoyl-CoA <-> H+ + Acetyl-CoA + Dimethylacryloyl-CoA  (cytosol)
   Genes: HFBJIN_02335 or HFBJIN_18645

32. 3-Hydroxyisopentyl-CoA hydro-lyase, EC 4.2.1.17
   3-Hydroxyisovaleryl-CoA <-> H2O + H+ + Dimethylacryloyl-CoA  (cytosol)
   Genes: HFBJIN_01720 or HFBJIN_10555 or HFBJIN_23100

33. 3-Hydroxypropionyl-CoA hydro-lyase, EC 4.2.1.116
   3-Hydroxypropanoyl-CoA <-> H2O + Acrylyl-CoA  (cytosol)
   Genes: HFBJIN_01720 or HFBJIN_10555 or HFBJIN_23100

34. Octanoyl-CoA:oxygen 2-oxidoreductase, EC 1.3.8.8
   H+ + FAD + Octanoyl-CoA <-> FADH2 + (2E)-Octenoyl-CoA  (cytosol)

35. (S)-Hydroxyoctanoyl-CoA hydro-lyase, EC 4.2.1.74
   (S)-Hydroxyoctanoyl-CoA <-> H2O + (2E)-Octenoyl-CoA  (cytosol)
   Genes: HFBJIN_01720 or HFBJIN_10555 or HFBJIN_23100

36. Lauroyl-CoA:(acceptor) 2,3-oxidoreductase, EC 1.3.8.8
   H+ + FAD + Lauroyl-CoA <-> FADH2 + (2E)-Dodecenoyl-CoA  (cytosol)

37. (S)-3-Hydroxydodecanoyl-CoA hydro-lyase, EC 4.2.1.74
   (S)-3-Hydroxydodecanoyl-CoA <-> H2O + (2E)-Dodecenoyl-CoA  (cytosol)
   Genes: HFBJIN_01720 or HFBJIN_10555 or HFBJIN_23100

38. (2S,3S)-3-Hydroxy-2-methylbutanoyl-CoA hydro-liase, EC 4.2.1.17
   2-methyl-3-hydroxy-butyryl-CoA <-> H2O + Tiglyl-CoA  (cytosol)
   Genes: HFBJIN_01720 or HFBJIN_10555 or HFBJIN_23100

39. Enoyl-CoA-hydratase-1, EC 4.2.1.17
   H2O + H+ + Tiglyl-CoA <-> 3-Hydroxy-2-methyl-butyryl-CoA  (cytosol)
   Genes: HFBJIN_01720 or HFBJIN_10555 or HFBJIN_23100

40. (S)-3-Hydroxyisobutyryl-CoA hydro-lyase, EC 4.2.1.17
   H2O + Methacrylyl-CoA <-> (S)-3-Hydroxyisobutyryl-CoA  (cytosol)
   Genes: HFBJIN_01720 or HFBJIN_10555 or HFBJIN_23100

41. (S)-3-Hydroxyhexadecanoyl-CoA hydro-lyase, EC 4.2.1.74
   (S)-3-Hydroxyhexadecanoyl-CoA <-> H2O + (2E)-Hexadecenoyl-CoA  (cytosol)
   Genes: HFBJIN_01720 or HFBJIN_10555 or HFBJIN_23100

42. (S)-Hydroxydecanoyl-CoA hydro-lyase, EC 4.2.1.74
   (S)-Hydroxydecanoyl-CoA <-> H2O + (2E)-Decenoyl-CoA  (cytosol)
   Genes: HFBJIN_01720 or HFBJIN_10555 or HFBJIN_23100

43. Decanoyl-CoA:(acceptor) 2,3-oxidoreductase, EC 1.3.8.8
   H+ + FAD + Decanoyl-CoA <-> FADH2 + (2E)-Decenoyl-CoA  (cytosol)

44. (S)-Hydroxyhexanoyl-CoA hydro-lyase, EC 4.2.1.74
   (S)-Hydroxyhexanoyl-CoA <-> H2O + (2E)-Hexenoyl-CoA  (cytosol)
   Genes: HFBJIN_01720 or HFBJIN_10555 or HFBJIN_23100

45. Hexanoyl-CoA:(acceptor) 2,3-oxidoreductase, EC 1.3.8.1
   H+ + FAD + Hexanoyl-CoA <-> FADH2 + (2E)-Hexenoyl-CoA  (cytosol)
   Genes: HFBJIN_01725 or HFBJIN_10560 or HFBJIN_14920 or HFBJIN_23090 or HFBJIN_26130

46. acetyl-CoA C-acyltransferase, putative / 3-ketoacyl-CoA thiolase, putative, EC 2.3.1.9, 2.3.1.16
   CoA + 3alpha,7alpha-Dihydroxy-5beta-24-oxocholestanoyl-CoA -> Propionyl-CoA + Chenodeoxyglycocholoyl-CoA  (cytosol)
   Genes: HFBJIN_02335 or HFBJIN_18645

47. cis-2-Methyl-5-isopropylhexa-2,5-dienoyl-CoA hydro-lyase, EC 4.2.1.17
   H2O + cis-2-Methyl-5-isopropylhexa-2,5-dienoyl-CoA <-> 3-Hydroxy-2,6-dimethyl-5-methylene-heptanoyl-CoA  (cytosol)
   Genes: HFBJIN_01720 or HFBJIN_10555 or HFBJIN_23100

48. trans-2-Methyl-5-isopropylhexa-2,5-dienoyl-CoA hydro-lyase, EC 4.2.1.17
   H2O + trans-2-Methyl-5-isopropylhexa-2,5-dienoyl-CoA <-> 3-Hydroxy-2,6-dimethyl-5-methylene-heptanoyl-CoA  (cytosol)
   Genes: HFBJIN_01720 or HFBJIN_10555 or HFBJIN_23100

49. (3S)-3-hydroxyacyl-CoA hydro-lyase, EC 4.2.1.17
   H2O + 5-Carboxy-2-pentenoyl-CoA <-> H+ + (3S)-3-Hydroxyadipyl-CoA  (cytosol)
   Genes: HFBJIN_01720 or HFBJIN_10555 or HFBJIN_23100

50. (3S)-3-Hydroxyacyl-CoA hydro-lyase, EC 4.2.1.74
   (S)-3-Hydroxyacyl-CoA <-> H2O + trans-2-Enoyl-CoA  (cytosol)
   Genes: HFBJIN_01720 or HFBJIN_10555 or HFBJIN_23100

51. (3R)-3-Hydroxyacyl-CoA hydro-lyase, EC 4.2.1.17
   (R)-3-Hydroxyacyl-CoA <-> H2O + cis-2,3-Dehydroacyl-CoA  (cytosol)
   Genes: HFBJIN_01720 or HFBJIN_10555 or HFBJIN_23100

52. rxn07679, EC 4.2.1.74
   3-Hydroxy-OPC8-CoA <-> H2O + trans-2-Enoyl-OPC8-CoA  (cytosol)
   Genes: HFBJIN_01720 or HFBJIN_10555 or HFBJIN_23100

53. rxn07683, EC 4.2.1.74
   3-Hydroxy-OPC6-CoA <-> H2O + trans-2-Enoyl-OPC6-CoA  (cytosol)
   Genes: HFBJIN_01720 or HFBJIN_10555 or HFBJIN_23100

54. rxn07687, EC 4.2.1.74
   3-Hydroxy-OPC4-CoA <-> H2O + trans-2-Enoyl-OPC4-CoA  (cytosol)
   Genes: HFBJIN_01720 or HFBJIN_10555 or HFBJIN_23100

55. 3-hydroxy-5-methylhex-4-enoyl-CoA hydro-lyase, EC 4.2.1.17
   H2O + (2E)-5-Methylhexa-2,4-dienoyl-CoA <-> 3-Hydroxy-5-methylhex-4-enoyl-CoA  (cytosol)
   Genes: HFBJIN_01720 or HFBJIN_10555 or HFBJIN_23100

56. 3-hydroxyacyl-CoA dehydratase (3-hydroxyoctadecanoyl-CoA), EC 4.2.1.17
   (S)-3-Hydroxyoctadecanoyl-CoA <-> H2O + (2E)-Octadecenoyl-CoA  (cytosol)
   Genes: HFBJIN_01720 or HFBJIN_10555 or HFBJIN_23100

57. 3-ketoacyl-CoA thiolase, EC 2.3.1.9, 2.3.1.16
   CoA + 3-Oxostearoyl-CoA -> H+ + Acetyl-CoA + Palmitoyl-CoA  (cytosol)
   Genes: HFBJIN_02335 or HFBJIN_18645

58. Palmitoyl-CoA:oxygen 2-oxidoreductase, EC 1.3.8.8
   H+ + FAD + Palmitoyl-CoA -> FADH2 + (2E)-Hexadecenoyl-CoA  (cytosol)

59. Enoyl-CoA hydratase, EC 4.2.1.17
   H2O + H+ + Methacrylyl-CoA <-> 3-Hydroxyisobutyryl-CoA  (cytosol)
   Genes: HFBJIN_01720 or HFBJIN_10555 or HFBJIN_23100